One subsystem of BH (cumbof/muODE), a genome-scale metabolic model of an organism or community that the file does not name: 11 reactions and 6 genes.

reaction | equation | compartment | EC | gene rule | PMID
(2R,3S)-3-methylmalate:NAD+ oxidoreductase | NAD + D-erythro-3-Methylmalate -> CO2 + NADH + 2-Oxobutyrate | cytosol | 1.1.1.85 | CP136423_1_1840 | -
L-Leucine:2-oxoglutarate aminotransferase | 2-Oxoglutarate + L-Leucine <-> L-Glutamate + 4MOP | cytosol | 2.6.1.42 | CP136423_1_1708 or CP136423_1_508 | -
L-Valine:2-oxoglutarate aminotransferase | 2-Oxoglutarate + L-Valine <-> L-Glutamate + 3-Methyl-2-oxobutanoate | cytosol | 2.6.1.42 | CP136423_1_1708 or CP136423_1_508 | -
L-Isoleucine:2-oxoglutarate aminotransferase | 2-Oxoglutarate + L-Isoleucine <-> L-Glutamate + 3MOP | cytosol | 2.6.1.42 | CP136423_1_1708 or CP136423_1_508 | -
acetyl-CoA:3-methyl-2-oxobutanoate C-acetyltransferase (thioester-hydrolysing, carboxymethyl-forming) | H2O + Acetyl-CoA + 3-Methyl-2-oxobutanoate -> H+ + CoA + 2-Isopropylmalate | cytosol | 2.3.3.13 | CP136423_1_2117 | -
2-Isopropylmalate hydro-lyase | 2-Isopropylmalate <-> H2O + 2-Isopropylmaleate | cytosol | 4.2.1.33 | CP136423_1_2135 and CP136423_1_2136 | -
3-Isopropylmalate hydro-lyase | 3-Isopropylmalate <-> H2O + 2-Isopropylmaleate | cytosol | 4.2.1.33 | CP136423_1_2135 and CP136423_1_2136 | -
3-isopropylmalate dehydratase | 2-Isopropylmalate <-> 3-Isopropylmalate | cytosol | 4.2.1.33 | CP136423_1_2135 and CP136423_1_2136 | -
3-Isopropylmalate:NAD+ oxidoreductase | NAD + 3-Isopropylmalate <-> H+ + NADH + 2-isopropyl-3-oxosuccinate | cytosol | 1.1.1.85 | CP136423_1_1840 | -
2-Oxo-4-methyl-3-carboxypentanoate decarboxylation | H+ + 2-isopropyl-3-oxosuccinate -> CO2 + 4MOP | cytosol | 1.1.1.85 | - | -
3-isopropylmalate dehydrogenase | NAD + 3-Isopropylmalate -> CO2 + NADH + 4MOP | cytosol | 1.1.1.85 | CP136423_1_1840 | -

Genes: CP136423_1_1840, CP136423_1_1708, CP136423_1_508, CP136423_1_2117, CP136423_1_2135, CP136423_1_2136

Subsystem: L-leucine biosynthesis